AGORA2 Lactobacillus paracasei subsp paracasei Lpp120: CoA synthesis
Organism: Lactobacillus paracasei subsp paracasei Lpp120
10 reactions and 10 genes.
Reactions are grouped by the subsystem they have in other AGORA2 strains.

1. 2 dehydropantoate formaldehyde lyase 3 methyl 2 oxobutanoate forming (2DHPL)
   2-Dehydropantoate <-> 3-methyl-2-oxobutanoate + formaldehyde  (cytoplasm)
   Genes: LPP120_RS00405
   MetaNetX MNXR7147

2. acyl-carrier protein synthase (ACPS1), EC 2.7.8.7
   apoprotein + CoA -> acyl carrier protein + H+ + adenosine 3,5-bismonophosphate(4-)  (cytoplasm)
   Genes: LPP120_RS01100 or LPP120_RS06915 or WP_032760517.1
   MetaNetX MNXR81542

3. 2-dehydropantoate 2-reductase (DPR), EC 1.1.1.169
   2-Dehydropantoate + H+ + NADPH -> NADP+ + (R)-Pantoate  (cytoplasm)
   Genes: 1256223.3.417.peg

4. Pantothenate Kinase (PNTK), EC 2.7.1.33
   ATP + (R)-Pantothenate -> D-4-Phosphopantothenate + ADP + H+  (cytoplasm)
   Genes: 1256223.3.2725_7.peg
   Rhea 16376; KEGG R03018; MetaNetX MNXR103050

5. Phosphopantothenate-Cysteine Ligase (PPNCL3), EC 6.3.2.-, 6.3.2.5
   D-4-Phosphopantothenate + ATP + L-cysteine -> N-((R)-4-Phosphopantothenoyl)-L-cysteine + AMP + H+ + Diphosphate  (cytoplasm)
   Genes: LPP120_RS04745
   Rhea 25159; KEGG R04230; MetaNetX MNXR103120

6. Phosphopantothenoylcysteine Decarboxylase (PPCDC), EC 4.1.1.36
   N-((R)-4-Phosphopantothenoyl)-L-cysteine + H+ -> CO2 + Pantetheine 4-phosphate  (cytoplasm)
   Genes: 1256223.3.1691.peg
   Rhea 16796; KEGG R03269; MetaNetX MNXR103098

7. Phosphopantetheine Adenylyltransferase (Ec 2.7.7.3) (PTPAT)
   ATP + H+ + Pantetheine 4-phosphate -> Dephospho-CoA + Diphosphate  (cytoplasm)
   Genes: 1256223.3.2090_15.peg
   MetaNetX MNXR4514

8. Dephospho Coenzyme A Kinase (DPCOAK), EC 2.7.1.24
   ATP + Dephospho-CoA -> ADP + CoA + H+  (cytoplasm)
   Genes: 1256223.3.928_12.peg
   Rhea 18248; KEGG R00130; MetaNetX MNXR97762

9. ATP:Pantothenate 4-Phosphotransferase (r0578), EC 2.7.1.33
   ATP + pantetheine <-> ADP + H+ + Pantetheine 4-phosphate  (cytoplasm)
   Genes: 1256223.3.2725_7.peg
   MetaNetX MNXR5843

10. (R)-4-Phosphopantothenate:L-Cysteine Ligase Ec:6.3.2.5 (r0671)
   D-4-Phosphopantothenate + CTP + L-cysteine -> N-((R)-4-Phosphopantothenoyl)-L-cysteine + CMP + H+ + Diphosphate  (cytoplasm)
   Genes: 1256223.3.1691.peg
   MetaNetX MNXR4400